A KEGG organism pathway
Organism: Eucyclogobius newberryi (tidewater goby) (Eukaryotes > Animals > Fishes > other Teleostei)
Derived from the reference map by orthology, which does not show that the pathway is active here.

[Reaction sequence 1]
1) Oxaloacetate + Acetyl-CoA => Citrate. Citrate + CoA <=> Acetyl-CoA + H2O + Oxaloacetate (R00351, EC 2.3.3.1). Catalysed by citrate synthase: cs (140362939).
2) Citrate => Isocitrate. Citrate <=> cis-Aconitate + H2O (R01325, EC 4.2.1.3). Catalysed by aconitate hydratase: aco2 (140369271), aco1 (140371422). Then: Isocitrate <=> cis-Aconitate + H2O (R01900, EC 4.2.1.3). Catalysed by aconitate hydratase: aco2, aco1. Alternatively: Citrate <=> Isocitrate (R01324, EC 4.2.1.3). Catalysed by aconitate hydratase: aco2, aco1.
3) Isocitrate => 2-Oxoglutarate. Isocitrate + NADP+ <=> Oxalosuccinate + NADPH + H+ (R01899, EC 1.1.1.42). Catalysed by isocitrate dehydrogenase: idh2 (140349211), idh1 (140359770). Then: Oxalosuccinate <=> 2-Oxoglutarate + CO2 (R00268, EC 1.1.1.42). Catalysed by isocitrate dehydrogenase: idh2, idh1. Alternatively: Isocitrate + NADP+ <=> 2-Oxoglutarate + CO2 + NADPH + H+ (R00267, EC 1.1.1.42). Catalysed by isocitrate dehydrogenase: idh2, idh1. Alternatively: Isocitrate + NAD+ <=> 2-Oxoglutarate + CO2 + NADH + H+ (R00709, EC 1.1.1.41). Catalysed by isocitrate dehydrogenase (NAD+): idh3g (140363440), idh3b (140372438), idh3a (140381231).

[Further reactions]
  3-Methyl-2-oxobutanoic acid <=> L-Valine. L-Valine + 2-Oxoglutarate <=> 3-Methyl-2-oxobutanoic acid + L-Glutamate (R01214, EC 2.6.1.42). Catalysed by branched-chain amino acid aminotransferase: bcat2 (140358095).
  (S)-3-Methyl-2-oxopentanoic acid <=> L-Isoleucine. L-Isoleucine + 2-Oxoglutarate <=> (S)-3-Methyl-2-oxopentanoic acid + L-Glutamate (R02199, EC 2.6.1.42). Catalysed by branched-chain amino acid aminotransferase: bcat2.
  L-Glutamate => N-Acetyl-L-glutamate. Acetyl-CoA + L-Glutamate <=> CoA + N-Acetyl-L-glutamate (R00259, EC 2.3.1.1). Catalysed by N-acetylglutamate synthase: nags (140358659).
  N-Acetylornithine => L-Ornithine. N-Acetylornithine + H2O <=> Acetate + L-Ornithine (R00669, EC 3.5.1.14). Catalysed by aminoacylase: 140365808.
  Links 2-Oxoglutarate + L-Phenylalanine and L-Glutamate + Phenylpyruvate. L-Phenylalanine + 2-Oxoglutarate <=> Phenylpyruvate + L-Glutamate (R00694, EC 2.6.1.1). Catalysed by aspartate aminotransferase, cytoplasmic: got1l1 (140346994), got1 (140350788), 140377213; aspartate aminotransferase, mitochondrial: 140380925.
  Links 2-Oxoglutarate + L-Tyrosine and L-Glutamate + 3-(4-Hydroxyphenyl)pyruvate. L-Tyrosine + 2-Oxoglutarate <=> 3-(4-Hydroxyphenyl)pyruvate + L-Glutamate (R00734, EC 2.6.1.1). Catalysed by aspartate aminotransferase, cytoplasmic: got1l1, got1, 140377213; aspartate aminotransferase, mitochondrial: 140380925.
  2-Oxoglutarate => Succinyl-CoA. 2-Oxoglutarate + CoA + NAD+ <=> Succinyl-CoA + CO2 + NADH + H+ (R08549, EC 1.2.1.105). Catalysed by 2-oxoglutarate dehydrogenase E1 component: ogdhb (140367716); dihydrolipoyl dehydrogenase: dld (140348687); 2-oxoglutarate dehydrogenase E2 component (dihydrolipoamide succinyltransferase): 140357512, dlst (140370178).
  2-Oxoadipate => Glutaryl-CoA. 2-Oxoadipate + CoA + NAD+ <=> Glutaryl-CoA + CO2 + NADH + H+ (R01933, EC 1.2.1.-). Catalysed by dihydrolipoyl dehydrogenase: dld; 2-oxoglutarate dehydrogenase E2 component (dihydrolipoamide succinyltransferase): 140357512, dlst; 2-oxoadipate dehydrogenase E1 component: dhtkd1 (140349129).
  2-Oxoadipate <=> L-2-Aminoadipate. L-2-Aminoadipate + 2-Oxoglutarate <=> 2-Oxoadipate + L-Glutamate (R01939, EC 2.6.1.39). Catalysed by kynurenine/2-aminoadipate aminotransferase: aadat (140371687).
  Pyruvate => Acetyl-CoA. Pyruvate + CoA + NAD+ <=> Acetyl-CoA + CO2 + NADH + H+ (R00209, EC 1.2.1.104). Catalysed by pyruvate dehydrogenase E1 component subunit alpha: pdha1a (140360817), 140364371; pyruvate dehydrogenase E1 component subunit beta: pdhb (140354754); dihydrolipoyl dehydrogenase: dld; pyruvate dehydrogenase E2 component (dihydrolipoyllysine-residue acetyltransferase): dlat (140360788).
  3-Methyl-2-oxobutanoic acid => 2-Methylpropanoyl-CoA. 3-Methyl-2-oxobutanoic acid + CoA + NAD+ <=> 2-Methylpropanoyl-CoA + CO2 + NADH + H+ (R01210, EC 1.2.1.25). Catalysed by 2-oxoisovalerate dehydrogenase E1 component subunit alpha: bckdha (140366250); 2-oxoisovalerate dehydrogenase E1 component subunit beta: bckdhb (140373480); dihydrolipoyl dehydrogenase: dld; 2-oxoisovalerate dehydrogenase E2 component (dihydrolipoyl transacylase): dbt (140354049).
  2-Oxobutanoate <=> (S)-2-Aminobutanoate. (S)-2-Aminobutanoate + 2-Oxoglutarate <=> 2-Oxobutanoate + L-Glutamate (R10991, EC 2.6.1.42). Catalysed by branched-chain amino acid aminotransferase: bcat2.
  2-Oxobutanoate <=> (S)-2-Aminobutanoate. L-Alanine + 2-Oxobutanoate <=> Pyruvate + (S)-2-Aminobutanoate (R10992, EC 2.6.1.44). Catalysed by alanine-glyoxylate transaminase / (R)-3-amino-2-methylpropionate-pyruvate transaminase: agxt2 (140366960).
  (S)-3-Methyl-2-oxopentanoic acid => (S)-2-Methylbutanoyl-CoA. (S)-3-Methyl-2-oxopentanoic acid + CoA + NAD+ <=> (S)-2-Methylbutanoyl-CoA + CO2 + NADH + H+ (R03171, EC 1.2.1.25). Catalysed by 2-oxoisovalerate dehydrogenase E1 component subunit alpha: bckdha; 2-oxoisovalerate dehydrogenase E1 component subunit beta: bckdhb; dihydrolipoyl dehydrogenase: dld; 2-oxoisovalerate dehydrogenase E2 component (dihydrolipoyl transacylase): dbt.
  Oxaloacetate <=> L-Aspartate. L-Aspartate + 2-Oxoglutarate <=> Oxaloacetate + L-Glutamate (R00355, EC 2.6.1.1). Catalysed by aspartate aminotransferase, cytoplasmic: got1l1, got1, 140377213; aspartate aminotransferase, mitochondrial: 140380925.
  4-Methyl-2-oxopentanoate <=> L-Leucine. L-Leucine + 2-Oxoglutarate <=> 4-Methyl-2-oxopentanoate + L-Glutamate (R01090, EC 2.6.1.42). Catalysed by branched-chain amino acid aminotransferase: bcat2.
  4-Methyl-2-oxopentanoate => 3-Methylbutanoyl-CoA. 4-Methyl-2-oxopentanoate + CoA + NAD+ <=> 3-Methylbutanoyl-CoA + CO2 + NADH + H+ (R01651, EC 1.2.1.25). Catalysed by 2-oxoisovalerate dehydrogenase E1 component subunit alpha: bckdha; 2-oxoisovalerate dehydrogenase E1 component subunit beta: bckdhb; dihydrolipoyl dehydrogenase: dld; 2-oxoisovalerate dehydrogenase E2 component (dihydrolipoyl transacylase): dbt.
  L-Alanine <=> Pyruvate. L-Alanine + Glyoxylate <=> Pyruvate + Glycine (R00369, EC 2.6.1.44). Catalysed by alanine-glyoxylate transaminase / (R)-3-amino-2-methylpropionate-pyruvate transaminase: agxt2; alanine-glyoxylate transaminase / serine-glyoxylate transaminase / serine-pyruvate transaminase: agxta (140354061), agxtb (140356500).
  Links 2-Oxo-5-methylthiopentanoic acid and Homomethionine. 2-Oxo-5-methylthiopentanoic acid + L-Amino acid <=> Homomethionine + 2-Oxo acid (R08622, EC 2.6.1.-). Catalysed by branched-chain amino acid aminotransferase: bcat2.
  Links 2-Oxo-6-methylthiohexanoic acid and Dihomomethionine. 2-Oxo-6-methylthiohexanoic acid + L-Amino acid <=> Dihomomethionine + 2-Oxo acid (R08626, EC 2.6.1.-). Catalysed by branched-chain amino acid aminotransferase: bcat2.

The pathway described above: 2-Oxocarboxylic acid metabolism - Eucyclogobius newberryi (tidewater goby)
KEGG pathway eny01210
Class: Pathway map

[Modules complete in this genome]
  Lysine degradation, lysine => saccharopine => acetoacetyl-CoA (M00032)
  Citrate cycle, first carbon oxidation, oxaloacetate => 2-oxoglutarate (M00010)
  Citrate cycle, second carbon oxidation, 2-oxoglutarate => oxaloacetate (M00011)
  Pyruvate oxidation, pyruvate => acetyl-CoA (M00307)
